A KEGG organism pathway
Organism: Saccharolobus solfataricus SULA (Prokaryotes > Archaea > Thermoproteota > Saccharolobus)
Derived from the reference map by orthology, which does not show that the pathway is active here.

[Interactions and regulation (reference wiring, genes placed by orthology)]
* SULA_1395 [MMAB]/SULA_1681 [MMAB] activates Cob(II)alamin by binding.
* Cobamide coenzyme binds meaB.

[Genes]
* SULA_1395: cob(I)yrinic acid a,c-diamide adenosyltransferase [K00798; EC 2.5.1.17]
* SULA_1681: cob(I)yrinic acid a,c-diamide adenosyltransferase [K00798; EC 2.5.1.17]
* meaB (SULA_0076): methylmalonyl Co-A mutase-associated GTPase MeaB [K07588; EC 3.6.5.-]

The pathway described above: Cobalamin transport and metabolism - Saccharolobus solfataricus SULA
KEGG pathway ssoa04980
Class: Organismal Systems > Digestive system
